Pathway: Pentose phosphate pathway - Mesorhizobium sp. AaZ16
KEGG pathway meaa00030
Organism: Mesorhizobium sp. AaZ16 (Prokaryotes > Bacteria > Alphaproteobacteria > Mesorhizobium)
The steps and any description are KEGG's general ones. This genome's genes are matched to them by orthology.
Class: Metabolism > Carbohydrate metabolism

The pentose phosphate pathway is a process of glucose turnover that produces NADPH as reducing equivalents and pentoses as essential parts of nucleotides. There are two different phases in the pathway. One is irreversible oxidative phase in which glucose-6P is converted to ribulose-5P by oxidative decarboxylation, and NADPH is generated. The other is reversible non-oxidative phase in which phosphorylated sugars are interconverted to generate xylulose-5P, ribulose-5P, and ribose-5P. Phosphoribosyl pyrophosphate (PRPP) formed from ribose-5P is an activated compound used in the biosynthesis of histidine and purine/pyrimidine nucleotides. This pathway map also shows the Entner-Doudoroff pathway where 6-P-gluconate is dehydrated and then cleaved into pyruvate and glyceraldehyde-3P.

Pentose phosphate pathway (Pentose phosphate cycle) (module M00004, complete in this genome)
(1) beta-D-Glucose 6-phosphate => D-Glucono-1,5-lactone 6-phosphate. beta-D-Glucose 6-phosphate + NADP+ <=> D-Glucono-1,5-lactone 6-phosphate + NADPH + H+ (R02736, EC 1.1.1.363, 1.1.1.49). Catalysed by glucose-6-phosphate 1-dehydrogenase: zwf (ACG873_30565). Alternatively: beta-D-Glucose 6-phosphate + NAD+ <=> D-Glucono-1,5-lactone 6-phosphate + NADH + H+ (R10907, EC 1.1.1.363). Catalysed by glucose-6-phosphate 1-dehydrogenase: zwf.
(2) D-Glucono-1,5-lactone 6-phosphate => 6-Phospho-D-gluconate. D-Glucono-1,5-lactone 6-phosphate + H2O <=> 6-Phospho-D-gluconate (R02035, EC 3.1.1.31). Catalysed by 6-phosphogluconolactonase: pgl (ACG873_30560).
(3) 6-Phospho-D-gluconate => D-Ribulose 5-phosphate. 6-Phospho-D-gluconate + NADP+ <=> D-Ribulose 5-phosphate + CO2 + NADPH + H+ (R01528, EC 1.1.1.44). Catalysed by 6-phosphogluconate dehydrogenase: gndA (ACG873_26365). Alternatively: 6-Phospho-D-gluconate + NAD+ <=> D-Ribulose 5-phosphate + CO2 + NADH + H+ (R10221, EC 1.1.1.343). Catalysed by 6-phosphogluconate dehydrogenase: gndA.
(4) D-Ribulose 5-phosphate <=> D-Xylulose 5-phosphate (R01529, EC 5.1.3.1). Catalysed by ribulose-phosphate 3-epimerase: rpe (ACG873_04610), ACG873_13400.
(5) From the product of step 3: D-Ribulose 5-phosphate <=> D-Ribose 5-phosphate. D-Ribose 5-phosphate <=> D-Ribulose 5-phosphate (R01056, EC 5.3.1.6). Catalysed by ribose 5-phosphate isomerase A: rpiA (ACG873_12110).
(6) D-Ribose 5-phosphate + D-Xylulose 5-phosphate <=> Sedoheptulose 7-phosphate + D-Glyceraldehyde 3-phosphate. Sedoheptulose 7-phosphate + D-Glyceraldehyde 3-phosphate <=> D-Ribose 5-phosphate + D-Xylulose 5-phosphate (R01641, EC 2.2.1.1). Catalysed by transketolase: tkt (ACG873_04635), tkt (ACG873_21925).
(7) Sedoheptulose 7-phosphate + D-Glyceraldehyde 3-phosphate <=> D-Erythrose 4-phosphate + D-Fructose 6-phosphate (R08575, EC 2.2.1.2). Catalysed by transaldolase: fsa (ACG873_23005).
(8) D-Erythrose 4-phosphate + D-Xylulose 5-phosphate <=> D-Fructose 6-phosphate + D-Glyceraldehyde 3-phosphate. D-Fructose 6-phosphate + D-Glyceraldehyde 3-phosphate <=> D-Erythrose 4-phosphate + D-Xylulose 5-phosphate (R01067, EC 2.2.1.1). Catalysed by transketolase: tkt.
(9) D-Fructose 6-phosphate <=> alpha-D-Glucose 6-phosphate. alpha-D-Glucose 6-phosphate <=> D-Fructose 6-phosphate (R13199, EC 5.3.1.9). Catalysed by glucose-6-phosphate isomerase: pgi (ACG873_29340).
(10) alpha-D-Glucose 6-phosphate <=> beta-D-Glucose 6-phosphate (R02739, EC 5.3.1.9). Catalysed by glucose-6-phosphate isomerase: pgi.

Formaldehyde assimilation, ribulose monophosphate pathway (module M00345, partly present)
(1) D-Ribulose 5-phosphate + Formaldehyde <=> D-arabino-Hex-3-ulose 6-phosphate. Reaction R05338. No gene is listed for this step.
(2) D-arabino-Hex-3-ulose 6-phosphate <=> D-Fructose 6-phosphate (R05339, EC 5.3.1.27). Catalysed by 6-phospho-3-hexuloisomerase: hxlB (ACG873_23240).
(3) D-Fructose 6-phosphate => D-Fructose 1,6-bisphosphate. ATP + D-Fructose 6-phosphate <=> ADP + D-Fructose 1,6-bisphosphate (R00756, EC 2.7.1.11). Catalysed by ATP-dependent phosphofructokinase / diphosphate-dependent phosphofructokinase: ACG873_20020.
(4) D-Fructose 1,6-bisphosphate <=> D-Glyceraldehyde 3-phosphate. D-Fructose 1,6-bisphosphate <=> Glycerone phosphate + D-Glyceraldehyde 3-phosphate (R01068, EC 4.1.2.13). Catalysed by fructose-bisphosphate aldolase, class I: ACG873_21945; fructose-bisphosphate aldolase, class II: fba (ACG873_04630).

Further reactions
* 2-Dehydro-3-deoxy-6-phospho-D-gluconate <=> D-Glyceraldehyde 3-phosphate + Pyruvate (R05605, EC 4.1.2.14). Catalysed by 2-dehydro-3-deoxyphosphogluconate aldolase / (4S)-4-hydroxy-2-oxoglutarate aldolase: ACG873_19200.
* D-Ribose 5-phosphate <=> 5-Phospho-alpha-D-ribose 1-diphosphate. ATP + D-Ribose 5-phosphate <=> AMP + 5-Phospho-alpha-D-ribose 1-diphosphate (R01049, EC 2.7.6.1). Catalysed by ribose-phosphate pyrophosphokinase: ACG873_18285.
* D-Glyceraldehyde => D-Glycerate. D-Glyceraldehyde + H2O + Acceptor <=> D-Glycerate + Reduced acceptor (R10324, EC 1.2.99.8). Catalysed by glyceraldehyde dehydrogenase small subunit: ACG873_29685.
* 2-Dehydro-3-deoxy-D-gluconate => 2-Dehydro-3-deoxy-6-phospho-D-gluconate. ATP + 2-Dehydro-3-deoxy-D-gluconate <=> ADP + 2-Dehydro-3-deoxy-6-phospho-D-gluconate (R01541, EC 2.7.1.45). Catalysed by 2-dehydro-3-deoxygluconokinase: ACG873_14095.
* D-Fructose 6-phosphate <=> D-Fructose 1,6-bisphosphate. Diphosphate + D-Fructose 6-phosphate <=> Orthophosphate + D-Fructose 1,6-bisphosphate (R00764, EC 2.7.1.90). Catalysed by ATP-dependent phosphofructokinase / diphosphate-dependent phosphofructokinase: ACG873_20020.
* D-Fructose 1,6-bisphosphate => D-Fructose 6-phosphate. D-Fructose 1,6-bisphosphate + H2O <=> D-Fructose 6-phosphate + Orthophosphate (R00762, EC 3.1.3.11). Catalysed by fructose-1,6-bisphosphatase I: ACG873_04645; fructose-1,6-bisphosphatase II / sedoheptulose-1,7-bisphosphatase: glpX (ACG873_10925).
* alpha-D-Glucose 6-phosphate <=> beta-D-Fructose 6-phosphate (R02740, EC 5.3.1.9). Catalysed by glucose-6-phosphate isomerase: pgi.
* D-Gluconic acid => 6-Phospho-D-gluconate. ATP + D-Gluconic acid <=> ADP + 6-Phospho-D-gluconate (R01737, EC 2.7.1.12). Catalysed by gluconokinase: ACG873_09415.
* D-Glycerate => 2-Phospho-D-glycerate. D-Glycerate + ATP <=> 2-Phospho-D-glycerate + ADP (R08572, EC 2.7.1.165). Catalysed by glycerate 2-kinase: ACG873_19810.
* D-Glucono-1,5-lactone => D-Gluconic acid. D-Glucono-1,5-lactone + H2O <=> D-Gluconic acid (R01519, EC 3.1.1.17). Catalysed by gluconolactonase: ACG873_28465.
* D-Ribose <=> D-Ribose 5-phosphate. ATP + D-Ribose <=> ADP + D-Ribose 5-phosphate (R01051, EC 2.7.1.15). Catalysed by ribokinase: ACG873_00645, ACG873_25775, ACG873_27160.
* alpha-D-Ribose 1-phosphate <=> D-Ribose 5-phosphate (R01057, EC 5.4.2.2, 5.4.2.7). Catalysed by phosphoglucomutase: ACG873_05600; phosphopentomutase: ACG873_28130; phosphomannomutase / phosphoglucomutase: ACG873_05645.
* 2-Deoxy-D-ribose 1-phosphate <=> 2-Deoxy-D-ribose 5-phosphate (R02749, EC 5.4.2.7). Catalysed by phosphopentomutase: ACG873_28130.
* 2-Deoxy-D-ribose 5-phosphate <=> D-Glyceraldehyde 3-phosphate. 2-Deoxy-D-ribose 5-phosphate <=> D-Glyceraldehyde 3-phosphate + Acetaldehyde (R01066, EC 4.1.2.4). Catalysed by deoxyribose-phosphate aldolase: deoC (ACG873_21080).
* Deoxyribose <=> 2-Deoxy-D-ribose 5-phosphate. 2-Deoxy-D-ribose 5-phosphate + ADP <=> Deoxyribose + ATP (R02750, EC 2.7.1.15). Catalysed by ribokinase: ACG873_00645, ACG873_25775, ACG873_27160.
* D-Glucose => D-Glucono-1,5-lactone. D-Glucose + Ubiquinone <=> D-Glucono-1,5-lactone + Ubiquinol (R06620, EC 1.1.5.2). Catalysed by quinoprotein glucose dehydrogenase: ACG873_11615.
* D-Ribose 1,5-bisphosphate => 5-Phospho-alpha-D-ribose 1-diphosphate. D-Ribose 1,5-bisphosphate + ATP <=> 5-Phospho-alpha-D-ribose 1-diphosphate + ADP (R06836, EC 2.7.4.23). Catalysed by ribose 1,5-bisphosphokinase: phnN (ACG873_26725).

Modules complete in this genome
* Pentose phosphate pathway (Pentose phosphate cycle) (M00004)
* PRPP biosynthesis, ribose-5P => PRPP (M00005)
* Pentose phosphate pathway, oxidative phase, glucose-6P => ribulose-5P (M00006)
* Pentose phosphate pathway, non-oxidative phase, fructose-6P => ribose-5P (M00007)
